Ubiquinone and other terpenoid-quinone biosynthesis in Limosilactobacillus reuteri
Subsystem of Lactobacillus reuteri strain IRT (Tjmoutinho/Lactobacillus), a genome-scale metabolic model of Limosilactobacillus reuteri. It holds 9 reactions and 5 genes.
The model file names no subsystems; reactions are grouped by the subsystem or pathway that their identifiers have in BiGG, VMH, KEGG or MetaCyc, so a group may be only a fragment of its pathway.

- 2-Oxoglutarate + L-Tyrosine <=> L-Glutamate + p-hydroxyphenylpyruvate in the cytosol. L-Tyrosine:2-oxoglutarate aminotransferase (EC 2.6.1.1, 2.6.1.5, 2.6.1.57), encoded by 1598_.SBML_DOT__peg_._1413 or 1598_.SBML_DOT__peg_._1983 or 1598_.SBML_DOT__peg_._654.
- ATP + CoA + Succinylbenzoate => PPi + AMP + H+ + Succinylbenzoyl-CoA in the cytosol. O-Succinylbenzoate:CoA ligase (AMP-forming) (EC 6.2.1.26), encoded by 1598_.SBML_DOT__peg_._935.
- H+ + Succinylbenzoyl-CoA => H2O + 1,4-Dihydroxy-2-naphthoyl-CoA in the cytosol. 4-(2-carboxyphenyl)-4-oxobutanoyl-CoA dehydratase (cyclizing) (EC 4.1.3.36), encoded by 1598_.SBML_DOT__peg_._934.
- S-Adenosyl-L-methionine + 2-Octaprenyl-6-hydroxyphenol => S-Adenosyl-homocysteine + H+ + 2-Octaprenyl-6-methoxyphenol in the cytosol. S-adenosyl-L-methionine:3-(all-trans-octaprenyl)benzene-1,2-diol 2-O-methyltransferase (EC 2.1.1.222), no gene assigned.
- 4-Hydroxybenzoate + Farnesylfarnesylgeraniol => PPi + H+ + 3-Octaprenyl-4-hydroxybenzoate in the cytosol. all-trans-octaprenyl-diphosphate:4-hydroxybenzoate 3-octaprenyltransferase (EC 2.5.1.-, 2.5.1.39), no gene assigned.
- H+ + 3-Octaprenyl-4-hydroxybenzoate => CO2 + 2-Octaprenylphenol in the cytosol. 3-octaprenyl-4-hydroxybenzoate carboxy-lyase (EC 4.1.1.-), no gene assigned.
- S-Adenosyl-L-methionine + 2-Octaprenyl-6-methoxy-1,4-benzoquinone => S-Adenosyl-homocysteine + H+ + 2-Octaprenyl-3-methyl-6-methoxy-1,4-benzoquinone in the cytosol. rxn03397_c (EC 2.1.1.201), no gene assigned.
- NADPH + O2 + H+ + 2-Octaprenyl-3-methyl-6-methoxy-1,4-benzoquinone => H2O + NADP + 2-Octaprenyl-3-methyl-5-hydroxy-6-methoxy-1,4-benzoquinone in the cytosol. 2-Octaprenyl-3-methyl-6-methoxy-1,4-benzoquinone ,NADPH2:oxygen oxidoreductase (EC 1.14.13.-), no gene assigned.
- S-Adenosyl-L-methionine + 2-Octaprenyl-3-methyl-5-hydroxy-6-methoxy-1,4-benzoquinone => S-Adenosyl-homocysteine + H+ + Ubiquinone-8 in the cytosol. 3-demethylubiquinone-9 3-o-methyltransferase (EC 2.1.1.64), no gene assigned.